Transport, Outer Membrane in an organism or community that the file does not name
Subsystem of SRR9205691.asm1 (Gibbons-Lab/2021_microbiome_course_data), a genome-scale metabolic model of an organism or community that the file does not name. It holds 23 reactions and 7 genes.
The model file names no subsystems; reactions are grouped by the subsystem or pathway that their identifiers have in BiGG, VMH, KEGG or MetaCyc, so a group may be only a fragment of its pathway.

1. 1,4-alpha-D-glucan transport via diffusion (extracellular to periplasm) irreversible, EC 2.4.1.161
   1,4-alpha-D-glucan [extracellular space] -> 1,4-alpha-D-glucan [periplasm]
   MetaNetX MNXR94694

2. Ampicilin transport  extracellular
   Ampicillin [extracellular space] <-> Ampicillin [periplasm]

3. L Carnosine transport via diffusion  extracellular to periplasm
   L-Carnosine [extracellular space] <-> L-Carnosine [periplasm]

4. Chloramphenicol transport via TolC system
   Chloramphenicol [periplasm] + H+ [periplasm] -> Chloramphenicol [extracellular space] + H+ [cytosol]
   Genes: k141_25_28 or (k141_26_47 and k141_45_71) or (k141_26_45 and k141_45_71 and k141_68_119)
   MetaNetX MNXR96809

5. Deoxyadenosine transport via diffusion (extracellular to periplasm)
   Deoxyadenosine [extracellular space] <-> Deoxyadenosine [periplasm]
   MetaNetX MNXR97081

6. Deoxycytidine transport via diffusion (extracellular to periplasm)
   Deoxycytidine [extracellular space] <-> Deoxycytidine [periplasm]
   MetaNetX MNXR97208

7. Doxorubicin transport via TolC system
   Doxorubicin [periplasm] + H+ [periplasm] -> Doxorubicin [extracellular space] + H+ [cytosol]
   Genes: k141_26_47 and k141_45_71
   MetaNetX MNXR97761

8. Deoxyuridine transport via diffusion (extracellular to periplasm)
   Deoxyuridine [extracellular space] <-> Deoxyuridine [periplasm]
   MetaNetX MNXR97819

9. Ferric-dicitrate transport via ton system (extracellular)
   Fe(III)dicitrate [extracellular space] + H+ [periplasm] -> Fe(III)dicitrate [periplasm] + H+ [cytosol]
   Genes: k141_24_60
   MetaNetX MNXR99509

10. Fe-enterobactin transport via ton system (extracellular)
   Fe-enterobactin [extracellular space] + H+ [periplasm] -> Fe-enterobactin [periplasm] + H+ [cytosol]
   Genes: k141_24_60
   MetaNetX MNXR99549

11. Fusidic acid transport via TolC system
   Fusidic acid [periplasm] + H+ [periplasm] -> Fusidic acid [extracellular space] + H+ [cytosol]
   Genes: k141_26_47 and k141_45_71
   MetaNetX MNXR99718

12. Inosine transport via diffusion (extracellular to periplasm)
   Inosine [extracellular space] <-> Inosine [periplasm]
   MetaNetX MNXR100849

13. M xylene  outer membrane porin transport
   M-Xylene [extracellular space] <-> M-Xylene [periplasm]
   MetaNetX MNXR101794

14. Heme ton dependend transport system  extracellular to periplasm
   H+ [periplasm] + Protoheme [extracellular space] -> H+ [cytosol] + Protoheme [periplasm]
   Genes: k141_58_57

15. Pentanoate transport via diffusion (extracellular to periplasm)
   Pentanoate [extracellular space] <-> Pentanoate [periplasm]
   MetaNetX MNXR103320

16. P xylene  outer membrane porin transport
   P-methyltoluene [extracellular space] <-> P-methyltoluene [periplasm]
   MetaNetX MNXR103388

17. R 3 Hydroxy acid transport diffusion C50  extracellular to periplasm
   3 Hydroxypentanoic acid [periplasm] <-> 3 Hydroxypentanoic acid [extracellular space]

18. Salmochelin S4 Fe III transport via ton system extracellular
   H+ [periplasm] + Salmochelin-S4-Fe-III [extracellular space] -> H+ [cytosol] + Salmochelin-S4-Fe-III [periplasm]
   Genes: k141_58_57
   MetaNetX MNXR104258

19. Trinitrotoluene transport via diffusion  extracellular to periplasm  irreversible
   2 4 6 Trinitrotoluene [extracellular space] -> 2 4 6 Trinitrotoluene [periplasm]

20. Toluene  outer membrane porin transport
   Toluene [extracellular space] <-> Toluene [periplasm]
   MetaNetX MNXR104917

21. Tetracycline transport via TolC system
   H+ [periplasm] + Tetracycline [periplasm] -> H+ [cytosol] + Tetracycline [extracellular space]
   Genes: k141_25_28 or (k141_26_47 and k141_45_71) or (k141_26_45 and k141_45_71 and k141_68_119)
   MetaNetX MNXR104977

22. Novobiocin transport via diffusion (extracellular to periplasm)
   Novobiocin [extracellular space] <-> Novobiocin [periplasm]
   Genes: none (spontaneous)
   Rhea 35175, 35176; MetaNetX MNXR102008

23. Novobiocin transport via TolC system
   H+ [periplasm] + Novobiocin [periplasm] -> H+ [cytosol] + Novobiocin [extracellular space]
   Genes: k141_26_47 and k141_45_71
   MetaNetX MNXR102009